output_pathwaytools_IAI1 (PaulineGHG/aucomana): L-isoleucine biosynthesis II
Organism: an organism or community that the file does not name
3 reactions and 8 genes.

1. 2-aceto-2-hydroxy-butyrate synthase
   H+ + pyruvate + 2-oxobutanoate -> (S)-2-aceto-2-hydroxybutanoate + CO2  (cytosol)
   Genes: (ECIAI1_0077) or (ECIAI1_3846) or (ECIAI1_3956) or (ECIAI1_3847) or (ECIAI1_0078) or (ECIAI1_3955)

2. branched-chain amino-acid aminotransferase
   L-isoleucine + 2-oxoglutarate <-> L-glutamate + (3S)-3-methyl-2-oxopentanoate  (cytosol)
   Genes: ECIAI1_3957

3. 2,3-Dihydroxy-3-methylvalerate dehydratase
   (R)-2,3-dihydroxy-3-methylpentanoate -> H2O + (3S)-3-methyl-2-oxopentanoate  (cytosol)
   Genes: ECIAI1_3958